Flagellar assembly - Lysobacter antibioticus 76
KEGG pathway lab02040
Organism: Lysobacter antibioticus 76 (Prokaryotes > Bacteria > other Gammaproteobacteria > Lysobacter)
Genes are placed on KEGG's reference pathway by orthology. The organism may not use every step.
Class: Cellular Processes > Cell motility

Genes
* LA76x_4800: flagellar biosynthesis, FliO family protein [K02418]
* LA76x_5053: flagellar L-ring family protein [K02393]
* rpoD (LA76x_0375): RNA polymerase sigma factor RpoD [K03086]
* rpoN (LA76x_1566): RNA polymerase sigma-54 factor [K03092]
